MetaCyc:serotonin and melatonin biosynthesis II in an organism or community that the file does not name
Subsystem of Model Exported from COBRA Toolbox (emilpaulitz/PCM), a genome-scale metabolic model of an organism or community that the file does not name. It holds 7 reactions and 2 genes.

reaction | equation | compartment | EC | gene rule | PMID
Tr_Trp: transport of tryptophan | L-Tryptophan [chloroplast] => Melatonin biosynthesis ex-/import constraint [chloroplast] + L-Tryptophan [cytosol] | several | - | - | -
Tr_serotonin: transport of serotonin | Melatonin biosynthesis ex-/import constraint [chloroplast] + Serotonin [cytosol] => Serotonin [chloroplast] | several | - | - | -
R02911: acetyl-CoA:aralkylamine N-acetyltransferase | [FA0705] CoA 2:0 [Acetyl coenzyme A] + Serotonin => CoA + N-Acetylserotonin | chloroplast | 2.3.1.87 | At1g26220 or At1g32070 | -
Tr_NAS: transport of N-Acetylserotonin | N-Acetylserotonin [chloroplast] => Melatonin precursor export pseudo metabolite [chloroplast] + N-Acetylserotonin [cytosol] | several | - | - | -
Tr_5MT: transport of 5-methoxytryptamine | Melatonin biosynthesis ex-/import constraint [chloroplast] + 5-Methoxytryptamine [cytosol] => 5-Methoxytryptamine [chloroplast] | several | - | - | -
SNAT_Mel_h: SNAT reaction producing melatonin | [FA0705] CoA 2:0 [Acetyl coenzyme A] + 5-Methoxytryptamine => CoA + Melatonin | chloroplast | - | At1g32070 | -
Tr_melatonin: transport of melatonin | Melatonin [chloroplast] => Melatonin precursor export pseudo metabolite [chloroplast] + Melatonin [cytosol] | several | - | - | -